Bacillus subtilis (jmcamza/biotech-strains-gems): Glycine and Serine Metabolism
Organism: Bacillus subtilis
11 reactions and 13 genes.
The model file names no subsystems; reactions are grouped by the subsystem or pathway that their identifiers have in BiGG, VMH, KEGG or MetaCyc, so a group may be only a fragment of its pathway.

reaction | equation | compartment | EC | gene rule | PMID
D-serine dehydrogenase | NADP+ + D-Serine ⇌ 2-Aminomalonate semialdehyde + H+ + NADPH | cytosol | - | WP_013352776.1 | -
L-serine dehydrogenase | NADP+ + L-Serine ⇌ 2-Aminomalonate semialdehyde + H+ + NADPH | cytosol | 1.1.1.276 | WP_013352776.1 or WP_013353553.1 | -
Glycerate kinase | ATP + (R)-Glycerate → D-Glycerate 2-phosphate + ADP + H+ | cytosol | 2.7.1.31 | WP_013350732.1 | -
Phosphoglycerate dehydrogenase | 3-Phospho-D-glycerate + NAD+ → 3-Phosphohydroxypyruvate + H+ + NADH | cytosol | 1.1.1.95 | WP_014470037.1 or WP_014470317.1 | -
Phosphoserine transaminase | 3-Phosphohydroxypyruvate + L-Glutamate → 2-Oxoglutarate + O-Phospho-L-serine | cytosol | 2.6.1.52 | WP_013351711.1 | -
Phosphoserine phosphatase (L-serine) | H2O + O-Phospho-L-serine → Phosphate + L-Serine | cytosol | 3.1.3.3 | WP_014469787.1 | -
Glycine hydroxymethyltransferase, reversible | L-Serine + 5,6,7,8-Tetrahydrofolate ⇌ Glycine + H2O + 5,10-Methylenetetrahydrofolate | cytosol | 2.1.2.1 | WP_013353912.1 | -
Glycine C-acetyltransferase | Acetyl-CoA + Glycine ⇌ L-2-Amino-3-oxobutanoate + CoA | cytosol | 2.3.1.37 | WP_014470387.1 | -
L-serine deaminase | L-Serine → Ammonium + Pyruvate | cytosol | 4.3.1.19 | WP_013352226.1 and WP_013352227.1 | -
D-serine deaminase | D-Serine → Ammonium + Pyruvate | cytosol | 4.3.1.18 | WP_013352775.1 | -
L-threonine dehydrogenase | NAD+ + L-Threonine → L-2-Amino-3-oxobutanoate + H+ + NADH | cytosol | 1.1.1.103 | WP_014470388.1 | -

Genes: WP_013352776.1, WP_013353912.1, WP_014470387.1, WP_013350732.1, WP_013353553.1, WP_014470037.1, WP_014470317.1, WP_013351711.1, WP_014469787.1, WP_013352775.1, WP_013352226.1, WP_013352227.1, WP_014470388.1